One subsystem of Path2Models BMID000000142370, a genome-scale metabolic model of Candidatus Portiera aleyrodidarum BT-B-HRs: 27 reactions and 16 genes.
The model assigns no subsystems; reactions are grouped by the KEGG pathway of their KEGG reaction, so a group may be only a fragment of its pathway. Arrows are two-way because the pipeline did not curate directions.

reaction | equation | compartment | EC | gene rule | PMID
L-serine hydro-lyase [adding 1-C-(indol-3-yl)glycerol 3-phosphate; L-tryptophan and glyceraldehyde-3-phosphate-forming] | H2O + D-glyceraldehyde 3-phosphate + L-tryptophan zwitterion <=> L-serine + (1S,2R)-1-C-(indol-3-yl)glycerol 3-phosphate(2-) | intracellular | 4.2.1.20 | C530_228 or C530_229 | -
(1S,2R)-1-C-(indol-3-yl)glycerol 3-phosphate D-glyceraldehyde-3-phosphate-lyase | indole + D-glyceraldehyde 3-phosphate <=> (1S,2R)-1-C-(indol-3-yl)glycerol 3-phosphate(2-) | intracellular | 4.1.2.8, 4.2.1.20 | C530_229 | -
1-(2-Carboxyphenylamino)-1-deoxy-D-ribulose-5-phosphate carboxy-lyase(cyclizing) | H(+) + 1-(2-carboxylatophenylamino)-1-deoxy-D-ribulose 5-phosphate(3-) <=> CO(2) + H2O + (1S,2R)-1-C-(indol-3-yl)glycerol 3-phosphate(2-) | intracellular | 4.1.1.48 | C530_247 | -
prephenate hydro-lyase (decarboxylating; phenylpyruvate-forming) | H(+) + prephenate <=> CO(2) + H2O + keto-phenylpyruvate | intracellular | 1.3.1.12, 4.2.1.51, 4.2.1.91 | C530_144 | -
L-arogenate hydro-lyase (decarboxylating; L-phenylalanine-forming) | H(+) + L-arogenate(1-) <=> CO(2) + H2O + L-phenylalanine | intracellular | 4.2.1.51, 4.2.1.91 | C530_144 | -
L-Phenylalanine:2-oxoglutarate aminotransferase | 2-oxoglutarate + L-phenylalanine <=> keto-phenylpyruvate + L-glutamate | intracellular | 2.6.1.1, 2.6.1.24, 2.6.1.42, 2.6.1.5, 2.6.1.57, 2.6.1.58, 2.6.1.60, 2.6.1.7, 2.6.1.9 | C530_264 | -
Chorismate pyruvate-lyase (amino-accepting) | H(+) + anthranilate + pyruvate + L-glutamate <=> chorismate(2-) + L-glutamine zwitterion | intracellular | 4.1.3.27 | C530_244 or C530_245 | -
5-O-(1-Carboxyvinyl)-3-phosphoshikimate phosphate-lyase (chorismate-forming) | chorismate(2-) + phosphate <=> 5-O-(1-carboxylatovinyl)-3-phosphonatoshikimate | intracellular | 4.2.3.5 | C530_149 | -
Phosphoenolpyruvate:3-phosphoshikimate 5-O-(1-carboxyvinyl)-transferase | 3-phosphoshikimate + phosphoenolpyruvate <=> 5-O-(1-carboxylatovinyl)-3-phosphonatoshikimate + phosphate | intracellular | 2.5.1.19 | C530_143 | -
chorismate pyruvate-lyase (amino-accepting; anthranilate-forming) | H(+) + anthranilate + H2O + pyruvate <=> NH4(+) + chorismate(2-) | intracellular | 4.1.3.27 | C530_244 or C530_245 | -
Chorismate pyruvatemutase | chorismate(2-) <=> prephenate | intracellular | 5.4.99.5 | C530_144 | -
L-phenylalanine:NAD+ oxidoreductase (deaminating) | H2O + NAD(+) + L-phenylalanine <=> H(+) + NADH(2-) + NH4(+) + keto-phenylpyruvate | intracellular | 1.4.1.20, 1.4.1.9 | C530_264 | -
shikimate:NAD+ 3-oxidoreductase | H(+) + NADH(2-) + 3-Dehydroshikimate <=> shikimate + NAD(+) | intracellular | 1.1.1.-, 1.1.1.25, 1.1.1.282 | C530_207 | -
ATP:shikimate 3-phosphotransferase | H(+) + 3-phosphoshikimate + ADP <=> ATP + shikimate | intracellular | 2.7.1.71 | C530_159 | -
Shikimate:NADP+ 3-oxidoreductase | H(+) + NADPH + 3-Dehydroshikimate <=> NADP(+) + shikimate | intracellular | 1.1.1.25, 1.1.1.282 | C530_207 | -
Shikimate:pyrroloquinoline-quinone 3-oxidoreductase | 3-Dehydroshikimate + pyrroloquinoline quinol(3-) <=> pyrroloquinoline quinone + shikimate | intracellular | 1.1.5.8, 1.1.99.25 | C530_207 | -
L-Phenylalanine:oxygen oxidoreductase (deaminating) | H2O + dioxygen + L-phenylalanine <=> NH4(+) + keto-phenylpyruvate + hydrogen peroxide | intracellular | 1.4.3.2 | C530_264 | -
L-Tyrosine:oxygen oxidoreductase (deaminating) | H(+) + H2O + dioxygen + L-tyrosine zwitterion <=> H(+) + NH4(+) + 3-(4-hydroxyphenyl)pyruvate + hydrogen peroxide | intracellular | 1.4.3.2 | C530_264 | -
L-tyrosine:2-oxoglutarate aminotransferase | 2-oxoglutarate + L-tyrosine zwitterion <=> 3-(4-hydroxyphenyl)pyruvate + L-glutamate | intracellular | 2.6.1.1, 2.6.1.5, 2.6.1.57, 2.6.1.9 | C530_264 | -
L-tyrosine:pyruvate aminotransferase | pyruvate + L-tyrosine zwitterion <=> 3-(4-hydroxyphenyl)pyruvate + L-alanine zwitterion | intracellular | 2.6.1.58 | C530_264 | -
L-phenylalanine:pyruvate aminotransferase | pyruvate + L-phenylalanine <=> keto-phenylpyruvate + L-alanine zwitterion | intracellular | 2.6.1.58 | C530_264 | -
L-serine hydro-lyase (adding indole; L-tryptophan-forming) | H2O + L-tryptophan zwitterion <=> indole + L-serine | intracellular | 4.2.1.122, 4.2.1.20 | C530_228 or C530_229 | -
Phosphoenolpyruvate:D-erythrose-4-phosphate C-(1-carboxyvinyl)transferase (phosphate hydrolysing, 2-carboxy-2-oxoethyl-forming) | H2O + D-erythrose 4-phosphate(2-) + phosphoenolpyruvate <=> 7-phospho-2-dehydro-3-deoxy-D-arabino-heptonate + phosphate | intracellular | 2.5.1.54, 4.1.2.15 | C530_165 | -
2-Dehydro-3-deoxy-D-arabino-heptonate 7-phosphate phosphate-lyase (cyclyzing) | (-)-3-dehydroquinate + phosphate <=> 7-phospho-2-dehydro-3-deoxy-D-arabino-heptonate | intracellular | 4.2.3.4, 4.6.1.3 | C530_158 | -
N-(5-Phospho-D-ribosyl)anthranilate:pyrophosphate phosphoribosyl-transferase | anthranilate + 5-phosphoribosyl diphosphate <=> diphosphate(3-) + N-(5-phosphonato-beta-D-ribosyl)anthranilate | intracellular | 2.4.2.18 | C530_246 | -
N-(5-Phospho-beta-D-ribosyl)anthranilate ketol-isomerase | N-(5-phosphonato-beta-D-ribosyl)anthranilate <=> 1-(2-carboxylatophenylamino)-1-deoxy-D-ribulose 5-phosphate(3-) | intracellular | 5.3.1.24 | C530_037 | -
3-Dehydroquinate hydro-lyase | H2O + 3-Dehydroshikimate <=> (-)-3-dehydroquinate | intracellular | 4.2.1.10 | C530_197 | -

Genes: C530_228, C530_229, C530_165, C530_149, C530_247, C530_037, C530_246, C530_244, C530_245, C530_144, C530_143, C530_159, C530_207, C530_197, C530_158, C530_264

Subsystem: Phenylalanine, tyrosine and tryptophan biosynthesis